One subsystem of 1685.10 (emmamglass/ProbioticsAndWomensHealth), a genome-scale metabolic model of Bifidobacterium breve: 7 reactions and 9 genes.
The model file names no subsystems; reactions are grouped by the subsystem or pathway that their identifiers have in BiGG, VMH, KEGG or MetaCyc, so a group may be only a fragment of its pathway.
Identifiers like ptt:VY86_02615 are KEGG genes, often of other species, which seem to stand in for this genome's matching genes.

1. Glyoxalase Ii, EC 3.1.2.6
   (R)-S-Lactoylglutathione + H2O <=> GSH + D-Lactate + H+  (cytosol)
   Genes: ptt:VY86_02615

2. (R)-S-Lactoylglutathione methylglyoxal-lyase (isomerizing), EC 4.4.1.5
   (R)-S-Lactoylglutathione <=> 2-Oxopropanal + GSH  (cytosol)
   Genes: bbv:HMPREF9228_1704 or bme:BMEI0164

3. Acylphosphatase, EC 3.6.1.7
   Acetylphosphate + H2O => Phosphate + Acetate + H+  (cytosol)
   Genes: bbv:HMPREF9228_0582

4. 'malic' enzyme, EC 1.1.1.38, 1.1.1.39
   L-Malate + NAD <=> NADH + CO2 + Pyruvate  (cytosol)
   Genes: pfla:Pflav_080800 or cyi:CBM981_0512

5. Pyruvate Formate Lyase, EC 2.3.1.54
   CoA + Pyruvate <=> Acetyl-CoA + Formate  (cytosol)
   Genes: bbrv:B689b_0819

6. NTP:pyruvate O2-phosphotransferase, EC 2.7.1.40
   NTP + Pyruvate <=> NDP + Phosphoenolpyruvate + H+  (cytosol)
   Genes: bbrj:B7017_0723

7. Phosphoenolpyruvate Carboxylase, EC 4.1.1.31
   H2O + CO2 + Phosphoenolpyruvate <=> Phosphate + Oxaloacetate + H+  (cytosol)
   Genes: bbrc:B7019_0043

Genes: ptt:VY86_02615, bbv:HMPREF9228_0582, bbrc:B7019_0043, pfla:Pflav_080800, cyi:CBM981_0512, bbv:HMPREF9228_1704, bme:BMEI0164, bbrv:B689b_0819, bbrj:B7017_0723

Subsystem: Pyruvate metabolism